D-Glutamine and D-glutamate metabolism in Staphylococcus saprophyticus subsp. saprophyticus (strain ATCC 15305 / DSM 20229)
Subsystem of Path2Models BMID000000141366, a genome-scale metabolic model of Staphylococcus saprophyticus subsp. saprophyticus (strain ATCC 15305 / DSM 20229). It holds 6 reactions and 8 genes.
The model assigns no subsystems; reactions are grouped by the KEGG pathway of their KEGG reaction, so a group may be only a fragment of its pathway. Arrows are two-way because the pipeline did not curate directions.

reaction | equation | compartment | EC | gene rule | PMID
UDP-N-acetylmuramoyl-L-alanine:D-glutamate ligase(ADP-forming) | H(+) + ADP + phosphate + UDP-N-acetylmuramoyl-L-alanyl-D-glutamate(4-) <-> UDP-N-acetylmuramoyl-L-alaninate(3-) + ATP + D-glutamate | intracellular | 6.3.2.9 | murD | -
glutamate racemase | L-glutamate <-> D-glutamate | intracellular | 5.1.1.3 | racE | -
UDP-N-acetylmuramate:L-alanine ligase (ADP-forming) | H(+) + UDP-N-acetylmuramoyl-L-alaninate(3-) + ADP + phosphate <-> ATP + L-alanine zwitterion + UDP-N-acetyl-alpha-D-muramate | intracellular | 6.3.2.8 | murC | -
L-Glutamine amidohydrolase | H2O + L-glutamine zwitterion <-> NH4(+) + L-glutamate | intracellular | 1.4.1.13, 1.4.7.1, 3.5.1.2, 3.5.1.38, 4.3.3.6, 6.3.5.4, 6.3.5.5 | glnA | -
L-glutamate:NAD+ oxidoreductase (deaminating) | H2O + NAD(+) + L-glutamate <-> H(+) + NADH(2-) + NH4(+) + 2-oxoglutarate | intracellular | 1.4.1.2, 1.4.1.3, 1.4.1.4 | SSP_RS09130 or SSP_RS10865 or SSP_RS11510 or gltB | -
L-Glutamate:NADP+ oxidoreductase (deaminating) | H2O + NADP(+) + L-glutamate <-> H(+) + NH4(+) + 2-oxoglutarate + NADPH | intracellular | 1.4.1.13, 1.4.1.2, 1.4.1.3, 1.4.1.4 | SSP_RS09130 or SSP_RS10865 or SSP_RS11510 or gltB | -

Genes: SSP_RS09130, SSP_RS10865, SSP_RS11510, gltB, murC, murD, racE, glnA